The Consensus Genome-Scale Metabolic Model of Yeast (hongzhonglu/digital_cell_course): Biosynthesis of unsaturated fatty acids
Organism: Saccharomyces cerevisiae S288C
9 reactions and 4 genes.

1. elongase I (3-oxotetradecanoyl-CoA) (r_2154), EC 2.3.1.199
   lauroyl-CoA + malonyl-CoA + H+ → CO2 + CoA + 3-oxotetradecanoyl-CoA  (endoplasmic reticulum membrane)
   Genes: ELO1 [YJL196C]
   Evidence: PMID 22345606

2. elongase I (3-oxopalmitoyl-CoA) (r_2155), EC 2.3.1.199
   malonyl-CoA + H+ + myristoyl-CoA → CO2 + CoA + 3-oxopalmitoyl-CoA  (endoplasmic reticulum membrane)
   Genes: ELO1 [YJL196C]
   Evidence: PMID 22345606

3. elongase II or III (3-oxoicosanoyl-CoA) (r_2157), EC 2.3.1.199
   malonyl-CoA + H+ + stearoyl-CoA → CO2 + CoA + 3-oxoicosanoyl-CoA  (endoplasmic reticulum membrane)
   Genes: ELO2 [YCR034W] or ELO3 [YLR372W]
   Evidence: PMID 22345606

4. elongase II or III (3-oxodocosanoyl-CoA) (r_2158), EC 2.3.1.199
   malonyl-CoA + H+ + icosanoyl-CoA → CO2 + CoA + 3-oxodocosanoyl-CoA  (endoplasmic reticulum membrane)
   Genes: ELO2 [YCR034W] or ELO3 [YLR372W]
   Evidence: PMID 22345606

5. elongase II or III (3-oxotetracosanoyl-CoA) (r_2159), EC 2.3.1.199
   malonyl-CoA + H+ + docosanoyl-CoA → CO2 + CoA + 3-oxotetracosanoyl-CoA  (endoplasmic reticulum membrane)
   Genes: ELO2 [YCR034W] or ELO3 [YLR372W]
   Evidence: PMID 22345606

6. elongase III (3-oxohexacosanoyl-CoA) (r_2160), EC 2.3.1.199
   malonyl-CoA + H+ + tetracosanoyl-CoA → CO2 + CoA + 3-oxohexacosanoyl-CoA  (endoplasmic reticulum membrane)
   Genes: ELO3 [YLR372W]
   Evidence: PMID 22345606

7. palmitoyl-CoA desaturase (n-C16:0CoA -> n-C16:1CoA), ER membrane (r_2182), EC 1.14.19.1
   H+ + palmitoyl-CoA + oxygen + NADH → 2 H2O + palmitoleoyl-CoA(4-) + NAD  (endoplasmic reticulum membrane)
   Genes: OLE1 [YGL055W]
   Evidence: PMID 22345606

8. stearoyl-CoA desaturase (n-C18:0CoA -> n-C18:1CoA), ER membrane (r_2183), EC 1.14.19.1
   H+ + stearoyl-CoA + oxygen + NADH → 2 H2O + NAD + oleoyl-CoA  (endoplasmic reticulum membrane)
   Genes: OLE1 [YGL055W]
   Evidence: PMID 22345606

9. palmitoyl-CoA hydrolase (r_4583), EC 3.1.2.-, 3.1.2.2
   H2O + trans-2,cis-9-octadecadienoyl-CoA → CoA + H+ + (9Z,12Z)-octadecadienoate  (cytoplasm)
   Note: metabolites observed in metabolomics data (PR #156)